One subsystem of 1400053.0 (lanl/friendlyNets), a genome-scale metabolic model of Bacteroidales bacterium CF: 7 reactions and 5 genes.
The model file names no subsystems; reactions are grouped by the subsystem or pathway that their identifiers have in BiGG, VMH, KEGG or MetaCyc, so a group may be only a fragment of its pathway.

1. UDP-N-acetylmuramoyl-L-alanyl-D-glutamyl-L-lysine:alanyl-D-alanine, EC 6.3.2.10
   Ala-Ala + UDP-N-acetylmuramoyl-L-alanyl-gamma-D-glutamyl-L-lysine + ATP -> ADP + Phosphate + H+ + UDPMurAc(oyl-L-Ala-D-gamma-Glu-L-Lys-D-Ala-D-Ala)  (cytosol)
   Genes: AGY52837.1

2. UDPMurAc(oyl-L-Ala-D-gamma-Glu-L-Lys-D-Ala-D-Ala):undecaprenyl-phosphate phospho-N-acetylmuramoyl-pentapeptide-transferase, EC 2.7.8.13
   Undecaprenylphosphate + UDPMurAc(oyl-L-Ala-D-gamma-Glu-L-Lys-D-Ala-D-Ala) <-> MurAc(oyl-L-Ala-D-gamma-Glu-L-Lys-D-Ala-D-Ala)-diphospho- undecaprenol + UMP  (cytosol)
   Genes: AGY53133.1

3. UDP-N-acetylmuramoyl-L-alanyl-gamma-D-glutamyl-meso-2,6-diaminopimeloyl-D-alanyl-D-alanine:undecaprenyl-phosphate phospho-N-acetylmuramoyl-pentapeptide-transferase, EC 2.7.8.13
   UDP-N-acetylmuramoyl-L-alanyl-D-glutamyl-6-carboxy-L-lysyl-D-alanyl- D-alanine + Undecaprenylphosphate <-> UMP + Undecaprenyl-diphospho-N-acetylmuramoyl-L-alanyl-D-glutamyl-meso-2-6-diaminopimeloyl-D-alanyl-D-alanine  (cytosol)
   Genes: AGY53133.1

4. UDP-N-acetyl-D-glucosamine:undecaprenyl-diphospho-N-acetylmuramoyl-L-alanyl-gamma-D-glutamyl-meso-2,6-diaminopimeloyl-D-alanyl-D-alanine 4-beta-N-acetylglucosaminlytransferase, EC 2.4.1.227
   UDP-N-acetylglucosamine + Undecaprenyl-diphospho-N-acetylmuramoyl-L-alanyl-D-glutamyl-meso-2-6-diaminopimeloyl-D-alanyl-D-alanine <-> Undecaprenyl-diphospho-N-acetylmuramoyl--N-acetylglucosamine-L-ala-D-glu-meso-2-6-diaminopimeloyl-D-ala-D-ala + UDP  (cytosol)
   Genes: AGY53130.1

5. UDP-N-acetyl-D-glucosamine:N-acetyl-alpha-D-muramyl(oyl-L-Ala-gamma-D-Glu-L-Lys-D-Ala-D-Ala)-diphosphoundecaprenol 4-beta-N-acetylglucosaminlytransferase, EC 2.4.1.227
   UDP-N-acetylglucosamine + MurAc(oyl-L-Ala-D-gamma-Glu-L-Lys-D-Ala-D-Ala)-diphospho- undecaprenol <-> UDP + Undecaprenyl-diphospho-N-acetylmuramoyl-(N-acetylglucosamine)-L-alanyl-gamma-D-glutamyl-L-lysyl-D-alanyl-D-alanine  (cytosol)
   Genes: AGY53130.1

6. Undecaprenyl-diphospho-N-acetylmuramoyl-(N-acetylglucosamine)-L-alanyl-gamma-D-glutamyl-L-lysyl-D-alanyl-D-alanine:ammonia ligase (ADP-forming), EC 6.3.5.-
   Undecaprenyl-diphospho-N-acetylmuramoyl-(N-acetylglucosamine)-L-alanyl-gamma-D-glutamyl-L-lysyl-D-alanyl-D-alanine + ATP + NH3 -> Undecaprenyl-diphospho-N-acetylmuramoyl-(N-acetylglucosamine)-L-alanyl-D-isoglutaminyl-L-lysyl-D-alanyl-D-alanine + ADP + Phosphate + H+  (cytosol)
   Genes: AGY53102.1

7. Undecaprenyl-diphosphate phosphohydrolase, EC 3.6.1.27
   H2O + Bactoprenyl diphosphate -> Phosphate + 2 H+ + Undecaprenylphosphate  (cytosol)
   Genes: AGY54411.1

Subsystem: Peptidoglycan biosynthesis